One subsystem of Model Exported from COBRA Toolbox (emilpaulitz/PCM), a genome-scale metabolic model of an organism or community that the file does not name: 10 reactions and 1 gene.

1. UTP:alpha-D-galactose-1-phosphate uridylyltransferase, EC 2.7.7.10, 2.7.7.64
   Uridine triphosphate + alpha-D-Galactose 1-phosphate + 0.44695 prot_standard -> Diphosphate, Pyrophosphate + UDP-alpha-D-galactose + H+, proton  (chloroplast)
   Note: Evidence and GPR from Uniprot or BRENDA

2. UTP:alpha-D-galactose-1-phosphate uridylyltransferase (reversible), EC 2.7.7.10, 2.7.7.64
   Diphosphate, Pyrophosphate + UDP-alpha-D-galactose + H+, proton + 0.44695 prot_standard -> Uridine triphosphate + alpha-D-Galactose 1-phosphate  (chloroplast)
   Note: Evidence and GPR from Uniprot or BRENDA

3. UDPG pyrophosphorylase, EC 2.7.7.9
   Uridine triphosphate + H+, proton + Glucose 1-phosphate + 0.0365105 prot_G00700 -> Diphosphate, Pyrophosphate + UDP-Glucose  (chloroplast)
   Genes: ATIshikawa_3G51210

4. UDPG pyrophosphorylase (reversible), EC 2.7.7.9
   Diphosphate, Pyrophosphate + UDP-Glucose + 0.0365105 prot_G00700 -> Uridine triphosphate + H+, proton + Glucose 1-phosphate  (chloroplast)
   Genes: ATIshikawa_3G51210

5. UDP-glucose:alpha-D-galactose-1-phosphate uridylyltransferase (reversible), EC 2.7.7.12
   UDP-alpha-D-galactose + 2 H+, proton + Glucose 1-phosphate + 0.44695 prot_standard -> UDP-Glucose + alpha-D-Galactose 1-phosphate  (chloroplast)
   Note: Evidence and GPR from Uniprot or BRENDA

6. UDP-glucose:alpha-D-galactose-1-phosphate uridylyltransferase, EC 2.7.7.12
   UDP-Glucose + alpha-D-Galactose 1-phosphate + 0.44695 prot_standard -> UDP-alpha-D-galactose + 2 H+, proton + Glucose 1-phosphate  (chloroplast)
   Note: Evidence and GPR from Uniprot or BRENDA

7. UDPG epimerase (reversible), EC 5.1.3.2
   UDP-alpha-D-galactose + 0.44695 prot_standard -> UDP-Glucose  (chloroplast)

8. UDPG epimerase, EC 5.1.3.2
   UDP-Glucose + 0.44695 prot_standard -> UDP-alpha-D-galactose  (chloroplast)

9. ATP:alpha-D-galactose 1-phosphotransferase, EC 2.7.1.6
   Adenosine 5-triphosphate + H+, proton + alpha-D-Galactose + 0.44695 prot_standard -> Adenosine 5-diphosphate + alpha-D-Galactose 1-phosphate  (chloroplast)
   Note: Evidence and GPR from Uniprot or BRENDA

10. ATP:alpha-D-galactose 1-phosphotransferase (reversible), EC 2.7.1.6
   Adenosine 5-diphosphate + alpha-D-Galactose 1-phosphate + 0.44695 prot_standard -> Adenosine 5-triphosphate + H+, proton + alpha-D-Galactose  (chloroplast)
   Note: Evidence and GPR from Uniprot or BRENDA

Subsystem: MetaCyc:stachyose degradation